A KEGG organism pathway
Organism: Acinetobacter baumannii TCDC-AB0715 (Prokaryotes > Bacteria > other Gammaproteobacteria > Acinetobacter)
Derived from the reference map by orthology, which does not show that the pathway is active here.

[Genes]
* ABTW07_1265: DNA polymerase III, epsilon subunit [K14159; EC 3.1.26.4, 2.7.7.7]
* ABTW07_1664: DNA polymerase III, alpha subunit [K02337; EC 2.7.7.7]
* ABTW07_2448: DNA polymerase III, gamma/tau subunit [K02343; EC 2.7.7.7]
* ABTW07_1822: ATPase [K02341; EC 2.7.7.7]
* holA (ABTW07_0576): DNA polymerase III, delta subunit [K02340; EC 2.7.7.7]
* ABTW07_0281: DNA polymerase III, chi subunit [K02339; EC 2.7.7.7]
* dnaN (ABTW07_0011): DNA polymerase sliding clamp subunit [K02338; EC 2.7.7.7]
* dnaB (ABTW07_2568): replicative DNA helicase [K02314; EC 5.6.2.3]
* ABTW07_1305: hypothetical protein [K02314; EC 5.6.2.3]
* ABTW07_1710: putative replicative DNA helicase [K02314; EC 5.6.2.3]
* ABTW07_0823: DNA primase [K02316; EC 2.7.7.101]
* ssb (ABTW07_3691): ssDNA-binding protein controls activity of RecBCD nuclease [K03111]
* ABTW07_1338: ribonuclease HII [K03470; EC 3.1.26.4]
* ABTW07_0645: DNA polymerase I [K02335; EC 2.7.7.7]
* ligA (ABTW07_0789): DNA ligase, NAD-dependent [K01972; EC 6.5.1.2]

Name of this pathway: DNA replication - Acinetobacter baumannii TCDC-AB0715
KEGG pathway abd03030
Class: Genetic Information Processing > Replication and repair
